One subsystem of SRR9205578.asm1 (Gibbons-Lab/2021_microbiome_course_data), a genome-scale metabolic model of an organism or community that the file does not name: 64 reactions and 5 genes.
The model file names no subsystems; reactions are grouped by the subsystem or pathway that their identifiers have in BiGG, VMH, KEGG or MetaCyc, so a group may be only a fragment of its pathway.

1. N-Acetyl-D-glucosamine transport via diffusion (extracellular to periplasm)
   N-Acetyl-D-glucosamine [extracellular space] ⇌ N-Acetyl-D-glucosamine [periplasm]

2. AEP transport via diffusion extracellular to periplasm
   2-Aminoethylphosphonate [extracellular space] ⇌ 2-Aminoethylphosphonate [periplasm]

3. L-alanine transport via diffusion (extracellular to periplasm)
   L-Alanine [extracellular space] ⇌ L-Alanine [periplasm]

4. GlcNAc-anhMurNAc transport via diffusion (extracellular to periplasm)
   N-Acetyl-D-glucosamine(anhydrous)N-Acetylmuramic acid [extracellular space] ⇌ N-Acetyl-D-glucosamine(anhydrous)N-Acetylmuramic acid [periplasm]

5. L-arabinose transport via diffusion (extracellular to periplasm)
   L-Arabinose [extracellular space] ⇌ L-Arabinose [periplasm]

6. L-arginine transport via diffusion (extracellular to periplasm)
   L-Arginine [extracellular space] ⇌ L-Arginine [periplasm]

7. Cadmium (Cd+2) transport via diffusion (extracellular to periplasm)
   Cadmium [extracellular space] ⇌ Cadmium [periplasm]

8. Chitobiose transport via diffusion (extracellular to periplasm)
   N,N'-diacetylchitobiose [extracellular space] ⇌ N,N'-diacetylchitobiose [periplasm]

9. Chloride (Cl-1) transport via diffusion (extracellular to periplasm)
   Chloride [extracellular space] ⇌ Chloride [periplasm]

10. Chloramphenicol transport via diffusion (extracellular to periplasm)
   Chloramphenicol [extracellular space] ⇌ Chloramphenicol [periplasm]

11. CO2 transport via diffusion (extracellular to periplasm)
   CO2 [extracellular space] ⇌ CO2 [periplasm]
   Genes: none (spontaneous)

12. Cyanide transport via diffusion (extracellular to periplasm)
   Hydrogen cyanide [extracellular space] ⇌ Hydrogen cyanide [periplasm]

13. Doxorubicin transport via diffusion (extracellular to periplasm)
   Doxorubicin [extracellular space] ⇌ Doxorubicin [periplasm]

14. Deoxyribose transport via diffusion extracellular to periplasm
   Deoxyribose [extracellular space] ⇌ Deoxyribose [periplasm]

15. Iron (II) transport via diffusion (extracellular to periplasm)
   Fe2+ [extracellular space] ⇌ Fe2+ [periplasm]
   Genes: k141_11_51

16. Formamide transport via diffusion extracellular to periplasm
   Formamide [extracellular space] ⇌ Formamide [periplasm]

17. D-fructose transport via diffusion (extracellular to periplasm)
   D-Fructose [extracellular space] ⇌ D-Fructose [periplasm]

18. Fusidic acid transport via diffusion (extracellular to periplasm)
   Fusidic acid [extracellular space] ⇌ Fusidic acid [periplasm]

19. Glycero-3-phosphoethanolamine transport via diffusion (extracellular to periplasm)
   Sn-Glycero-3-phosphoethanolamine [extracellular space] ⇌ Sn-Glycero-3-phosphoethanolamine [periplasm]

20. L-glutamine transport via diffusion (extracellular to periplasm)
   L-Glutamine [extracellular space] ⇌ L-Glutamine [periplasm]

21. L-glutamate transport via diffusion (extracellular to periplasm)
   L-Glutamate [extracellular space] ⇌ L-Glutamate [periplasm]

22. Glycine betaine transport via diffusion (extracellular to periplasm)
   Glycine betaine [extracellular space] ⇌ Glycine betaine [periplasm]

23. Hydrogen peroxide transport via diffusion (external)
   Hydrogen peroxide [extracellular space] ⇌ Hydrogen peroxide [periplasm]
   Genes: none (spontaneous)

24. H2O transport via diffusion (extracellular to periplasm)
   H2O [extracellular space] ⇌ H2O [periplasm]
   Genes: k141_6_106 (can also be spontaneous)

25. H2s transport via diffusion (extracellular to periplasm)
   Hydrogen sulfide [extracellular space] ⇌ Hydrogen sulfide [periplasm]

26. Hydrogen transport via diffusion (extracellular to periplasm)
   Hydrogen [extracellular space] ⇌ Hydrogen [periplasm]
   Genes: k141_12_15 and k141_23_112

27. L-histidine transport via diffusion (extracellular to periplasm)
   L-Histidine [extracellular space] ⇌ L-Histidine [periplasm]

28. Hexanoate transport via diffusion (extracellular to periplasm)
   Hexanoate (n-C6:0) [extracellular space] ⇌ Hexanoate (n-C6:0) [periplasm]

29. L-isoleucine transport via diffusion (extracellular to periplasm)
   L-Isoleucine [extracellular space] ⇌ L-Isoleucine [periplasm]

30. Indole transport via diffusion (extracellular to periplasm)
   Indole [extracellular space] ⇌ Indole [periplasm]

31. Inositol transport via diffusion (extracellular to periplasm)
   Myo-Inositol [extracellular space] ⇌ Myo-Inositol [periplasm]

32. L-alanyl-L-glutamate transport via diffusion (extracellular to periplasm)
   L-alanine-L-glutamate [extracellular space] ⇌ L-alanine-L-glutamate [periplasm]

33. Lactose transport via diffusion (extracellular to periplasm)
   Lactose [extracellular space] ⇌ Lactose [periplasm]

34. L-lysine transport via diffusion (extracellular to periplasm)
   L-Lysine [extracellular space] ⇌ L-Lysine [periplasm]

35. D-mannose transport via diffusion (extracellular to periplasm)
   D-Mannose [extracellular space] ⇌ D-Mannose [periplasm]

36. Methanol transport via diffusion (extracellular to periplasm)
   Methanol [extracellular space] ⇌ Methanol [periplasm]
   Genes: none (spontaneous)

37. L-methionine transport via diffusion (extracellular to periplasm)
   L-Methionine [extracellular space] ⇌ L-Methionine [periplasm]

38. Magnesium (Mg+2) transport via diffusion (extracellular to periplasm)
   Magnesium [extracellular space] ⇌ Magnesium [periplasm]

39. Manganese (Mn+2) transport via diffusion (extracellular to periplasm)
   Manganese [extracellular space] ⇌ Manganese [periplasm]

40. Methanesulfonate transport via diffusion (extracellular to periplasm)
   Methanesulfonate [extracellular space] ⇌ Methanesulfonate [periplasm]

41. Ammonia transport via diffusion (extracellular to periplasm)
   Ammonium [extracellular space] ⇌ Ammonium [periplasm]
   Genes: none (spontaneous)

42. Nitrite transport via diffusion (extracellular to periplasm)
   Nitrite [extracellular space] ⇌ Nitrite [periplasm]

43. Nitrate transport via diffusion (extracellular to periplasm)
   Nitrate [extracellular space] ⇌ Nitrate [periplasm]

44. Oxygen transport via diffusion (extracellular to periplasm)
   O2 [extracellular space] ⇌ O2 [periplasm]
   Genes: none (spontaneous)

45. Ornithine transport via diffusion (extracellular to periplasm)
   Ornithine [extracellular space] ⇌ Ornithine [periplasm]

46. Phenethylacetaldehyde transport via diffusion (extracellular to periplasm)
   Phenylacetaldehyde [extracellular space] ⇌ Phenylacetaldehyde [periplasm]

47. Phenethylamine transport via diffusion (extracellular to periplasm)
   Phenethylamine [extracellular space] ⇌ Phenethylamine [periplasm]

48. Propionate transport via diffusion
   Propionate (n-C3:0) [extracellular space] ⇌ Propionate (n-C3:0) [periplasm]

49. L-proline transport via diffusion (extracellular to periplasm)
   L-Proline [extracellular space] ⇌ L-Proline [periplasm]

50. Ribose transport via diffusion (extracellular to periplasm)
   D-Ribose [extracellular space] ⇌ D-Ribose [periplasm]

51. Selenate transport via diffusion (extracellular to periplasm)
   Selenate [extracellular space] ⇌ Selenate [periplasm]

52. L-serine transport via diffusion (extracellular to periplasm)
   L-Serine [extracellular space] ⇌ L-Serine [periplasm]

53. Selenite transport via diffusion (extracellular to periplasm)
   Selenite [extracellular space] ⇌ Selenite [periplasm]

54. Sulfate transport via diffusion (extracellular to periplasm)
   Sulfate [extracellular space] ⇌ Sulfate [periplasm]
   Genes: k141_17_150

55. Sucrose transport transport via diffusion (extracellular to periplasm)
   Sucrose [extracellular space] ⇌ Sucrose [periplasm]

56. D-tartrate transport via diffusion (extracellular to periplasm)
   D-tartrate [extracellular space] ⇌ D-tartrate [periplasm]

57. Taurine transport via diffusion (extracellular to periplasm)
   Taurine [extracellular space] ⇌ Taurine [periplasm]

58. Thiocyanate transport via diffusion (extracellular to periplasm)
   Thiocyanate [extracellular space] ⇌ Thiocyanate [periplasm]

59. Tetrathionate transport via diffusion extracellular to periplasm
   Tetrathionate [extracellular space] ⇌ Tetrathionate [periplasm]

60. L-threonine transport via diffusion (extracellular to periplasm)
   L-Threonine [extracellular space] ⇌ L-Threonine [periplasm]

61. Trehalose transport via diffusion (extracellular to periplasm)
   Trehalose [extracellular space] ⇌ Trehalose [periplasm]

62. Tetracycline transport via diffusion (extracellular to periplasm)
   Tetracycline [extracellular space] ⇌ Tetracycline [periplasm]

63. L-valine transport via diffusion (extracellular to periplasm)
   L-Valine [extracellular space] ⇌ L-Valine [periplasm]

64. D-xylose transport via diffusion (extracellular to periplasm)
   D-Xylose [extracellular space] ⇌ D-Xylose [periplasm]

Genes: k141_11_51, k141_6_106, k141_12_15, k141_23_112, k141_17_150

Subsystem: Transport, Outer Membrane Porin